Pathway: Metabolic pathways - Actinomyces gaoshouyii (part 4 of 5)
KEGG pathway actp01100
Organism: Actinomyces gaoshouyii (Prokaryotes > Bacteria > Actinomycetota > Actinomyces)
Derived from the reference map by orthology, which does not show that the pathway is active here.

[Further reactions]
* Ammonia <=> L-Glutamine. ATP + L-Glutamate + Ammonia <=> ADP + Orthophosphate + L-Glutamine (R00253, EC 6.3.1.2). Catalysed by glutamine synthetase: B6G06_03920, B6G06_03950.
* Very-long-chain acyl-CoA <=> Very-long-chain alpha-carboxyacyl-CoA. ATP + Very-long-chain acyl-CoA + HCO3- <=> ADP + Orthophosphate + Very-long-chain alpha-carboxyacyl-CoA (R13256, EC 6.4.1.-). Catalysed by acetyl-CoA/propionyl-CoA/long-chain acyl-CoA carboxylase, biotin carboxylase, biotin carboxyl carrier protein: B6G06_04400.
* (2R)-3-Sulfolactate <=> 3-Sulfopyruvate. (2R)-3-Sulfolactate + NAD+ <=> 3-Sulfopyruvate + NADH + H+ (R07136, EC 1.1.1.37). Catalysed by malate dehydrogenase: B6G06_06330.
* 3-Oxopropanoate <=> Acetyl-CoA. 3-Oxopropanoate + CoA + NAD+ <=> Acetyl-CoA + CO2 + NADH + H+ (R00705, EC 1.2.1.18, 1.2.1.27). Catalysed by malonate-semialdehyde dehydrogenase (acetylating) / methylmalonate-semialdehyde dehydrogenase: B6G06_06830.
* 3-Oxopropanoate <=> Acetyl-CoA. 3-Oxopropanoate + CoA + NADP+ <=> Acetyl-CoA + CO2 + NADPH + H+ (R00706, EC 1.2.1.18). Catalysed by malonate-semialdehyde dehydrogenase (acetylating) / methylmalonate-semialdehyde dehydrogenase: B6G06_06830.
* O-Phospho-L-homoserine <=> L-Threonine. O-Phospho-L-homoserine + H2O <=> L-Threonine + Orthophosphate (R01466, EC 4.2.3.1). Catalysed by threonine synthase: B6G06_09935.
* L-Serine <=> Pyruvate. L-Serine <=> Pyruvate + Ammonia (R00220, EC 4.3.1.19). Catalysed by threonine dehydratase: B6G06_01265.
* L-Glutamate + L-Cysteine <=> gamma-L-Glutamyl-L-cysteine. ATP + L-Glutamate + L-Cysteine <=> ADP + Orthophosphate + gamma-L-Glutamyl-L-cysteine (R00894, EC 6.3.2.2). Catalysed by glutamate---cysteine ligase / carboxylate-amine ligase: B6G06_05310.
* UDP-2-acetamido-3-amino-2,3-dideoxy-alpha-D-glucuronate <=> UDP-2,3-diacetamido-2,3-dideoxy-alpha-D-glucuronate. Acetyl-CoA + UDP-2-acetamido-3-amino-2,3-dideoxy-alpha-D-glucuronate <=> CoA + UDP-2,3-diacetamido-2,3-dideoxy-alpha-D-glucuronate (R10100, EC 2.3.1.201). Catalysed by UDP-2-acetamido-3-amino-2,3-dideoxy-glucuronate N-acetyltransferase: B6G06_07790.
* Decaprenol phosphate + UDP-N-acetyl-D-glucosamine <=> GlcNAc-pyrophosphoryldecaprenol. UDP-N-acetyl-D-glucosamine + Decaprenol phosphate <=> UMP + GlcNAc-pyrophosphoryldecaprenol (R12075, EC 2.7.8.35). Catalysed by UDP-GlcNAc:undecaprenyl-phosphate/decaprenyl-phosphate GlcNAc-1-phosphate transferase: B6G06_02695, B6G06_06730.
* GlcNAc-pyrophosphoryldecaprenol + dTDP-L-rhamnose <=> Rhamnosyl-N-acetyl-glucosaminyl-decaprenyl diphosphate. dTDP-L-rhamnose + GlcNAc-pyrophosphoryldecaprenol <=> dTDP + Rhamnosyl-N-acetyl-glucosaminyl-decaprenyl diphosphate (R12077, EC 2.4.1.289). Catalysed by N-acetylglucosaminyl-diphospho-decaprenol L-rhamnosyltransferase: B6G06_07805.
* S-Adenosyl-L-methionine <=> S-Adenosyl-L-homocysteine. S-Adenosyl-L-methionine + DNA cytosine <=> S-Adenosyl-L-homocysteine + 5-Methylcytosine in DNA (R04858, EC 2.1.1.37). Catalysed by DNA (cytosine-5)-methyltransferase 1: B6G06_09155.
* 1D-myo-Inositol 3-phosphate <=> myo-Inositol. 1D-myo-Inositol 3-phosphate + H2O <=> myo-Inositol + Orthophosphate (R01187, EC 3.1.3.25). Catalysed by myo-inositol-1(or 4)-monophosphatase: B6G06_03690.
* L-Arginine <=> Guanidinoacetate. L-Arginine + Glycine <=> L-Ornithine + Guanidinoacetate (R00565, EC 2.1.4.1). Catalysed by glycine amidinotransferase: B6G06_08790.
* 1-Acyl-sn-glycerol 3-phosphate <=> Phosphatidate. Phosphatidate + CoA <=> 1-Acyl-sn-glycerol 3-phosphate + Acyl-CoA (R02241, EC 2.3.1.51). Catalysed by 1-acyl-sn-glycerol-3-phosphate acyltransferase: B6G06_03200, B6G06_05185.
* (S)-1-Pyrroline-5-carboxylate <=> L-Proline. L-Proline + NAD+ <=> (S)-1-Pyrroline-5-carboxylate + NADH + H+ (R01248, EC 1.5.1.2). Catalysed by pyrroline-5-carboxylate reductase: B6G06_02420.
* Phosphatidate <=> CDP-diacylglycerol. CTP + Phosphatidate <=> Diphosphate + CDP-diacylglycerol (R01799, EC 2.7.7.41). Catalysed by phosphatidate cytidylyltransferase: B6G06_05880.
* Fe-coproporphyrin III <=> Heme. Fe-coproporphyrin III + 2 S-Adenosyl-L-methionine <=> Heme + 2 CO2 + 2 5'-Deoxyadenosine + 2 L-Methionine (R12002, EC 1.3.98.6). Catalysed by AdoMet-dependent heme synthase: B6G06_00875.
* L-Arogenate <=> L-Phenylalanine. L-Arogenate <=> L-Phenylalanine + H2O + CO2 (R00691, EC 4.2.1.51). Catalysed by prephenate dehydratase: B6G06_00235.
* Hexadecanoic acid <=> Palmitoyl-CoA. ATP + Hexadecanoic acid + CoA <=> AMP + Palmitoyl-CoA + Diphosphate (R01280, EC 6.2.1.3). Catalysed by long-chain-fatty-acid---CoA ligase: B6G06_02405, B6G06_02410, B6G06_05740.
* Ubiquinone + NADH + H+ => Ubiquinol + NAD+. Ubiquinone + NADH + H+ + 4 H+ <=> Ubiquinol + NAD+ + 4 H+ (R11945, EC 7.1.1.2). Catalysed by NADH-quinone oxidoreductase subunit E: B6G06_08005; NADH-quinone oxidoreductase subunit F: B6G06_08000; NADH-quinone oxidoreductase subunit G: B6G06_07995; NADH-quinone oxidoreductase subunit H: B6G06_07990; NADH-quinone oxidoreductase subunit I: B6G06_07985; NADH-quinone oxidoreductase subunit J: B6G06_07980; NADH-quinone oxidoreductase subunit K: B6G06_07975; NADH-quinone oxidoreductase subunit L: B6G06_07970; NADH-quinone oxidoreductase subunit M: B6G06_07965; NADH-quinone oxidoreductase subunit N: B6G06_07960.
* D-Ribose 5-phosphate <=> 5-Phospho-alpha-D-ribose 1-diphosphate. ATP + D-Ribose 5-phosphate <=> AMP + 5-Phospho-alpha-D-ribose 1-diphosphate (R01049, EC 2.7.6.1). Catalysed by ribose-phosphate pyrophosphokinase: B6G06_01155.
* D-Ribose 5-phosphate + D-Glyceraldehyde 3-phosphate + L-Glutamine <=> Pyridoxal phosphate. D-Ribose 5-phosphate + D-Glyceraldehyde 3-phosphate + L-Glutamine <=> Pyridoxal phosphate + L-Glutamate + 3 H2O + Orthophosphate (R10089, EC 4.3.3.6). Catalysed by pyridoxal 5'-phosphate synthase pdxS subunit: B6G06_04790; pyridoxal 5'-phosphate synthase pdxT subunit: B6G06_04785.
* 2-Oxoadipate <=> Glutaryl-CoA. 2-Oxoadipate + CoA + NAD+ <=> Glutaryl-CoA + CO2 + NADH + H+ (R01933, EC 1.2.1.-). Catalysed by dihydrolipoyl dehydrogenase: B6G06_03980.
* Malonyl-[acyl-carrier protein] + Hexadecanoyl-[acp] <=> 3-Oxostearoyl-[acp]. Hexadecanoyl-[acp] + Malonyl-[acyl-carrier protein] <=> 3-Oxostearoyl-[acp] + Acyl-carrier protein + CO2 (R07762, EC 2.3.1.179, 2.3.1.-). Catalysed by 3-oxoacyl-[acyl-carrier-protein] synthase II: B6G06_03820; fatty acid synthase, bacteria type: B6G06_04410.
* 3-Oxostearoyl-[acp] <=> (3R)-3-Hydroxyoctadecanoyl-[acyl-carrier protein]. 3-Oxostearoyl-[acp] + NADPH + H+ <=> (3R)-3-Hydroxyoctadecanoyl-[acyl-carrier protein] + NADP+ (R07763, EC 1.1.1.100, 2.3.1.-). Catalysed by 3-oxoacyl-[acyl-carrier protein] reductase: B6G06_08945; fatty acid synthase, bacteria type: B6G06_04410.
* (3R)-3-Hydroxyoctadecanoyl-[acyl-carrier protein] <=> (2E)-Octadecenoyl-[acp]. (3R)-3-Hydroxyoctadecanoyl-[acyl-carrier protein] <=> (2E)-Octadecenoyl-[acp] + H2O (R07764, EC 2.3.1.-). Catalysed by fatty acid synthase, bacteria type: B6G06_04410.
* (2E)-Octadecenoyl-[acp] <=> Octadecanoyl-[acyl-carrier protein]. (2E)-Octadecenoyl-[acp] + NADH + H+ <=> Octadecanoyl-[acyl-carrier protein] + NAD+ (R07765, EC 2.3.1.-). Catalysed by fatty acid synthase, bacteria type: B6G06_04410.
* CoA <=> Acyl-carrier protein. CoA + Apo-[acyl-carrier protein] <=> Adenosine 3',5'-bisphosphate + Acyl-carrier protein (R01625, EC 2.7.8.7). Catalysed by holo-[acyl-carrier protein] synthase: B6G06_04420.
* Hexadecanoyl-[acp] <=> Palmitoyl-CoA. Hexadecanoyl-[acp] + CoA <=> Palmitoyl-CoA + Acyl-carrier protein (R10700, EC 2.3.1.-). Catalysed by fatty acid synthase, bacteria type: B6G06_04410.
* Propanoyl-CoA <=> Propanoyl phosphate. Propanoyl-CoA + Orthophosphate <=> Propanoyl phosphate + CoA (R00921, EC 2.3.1.8). Catalysed by phosphate acetyltransferase: B6G06_06920.
* Fumarate <=> L-Aspartate. L-Aspartate <=> Fumarate + Ammonia (R00490, EC 4.3.1.1). Catalysed by aspartate ammonia-lyase: B6G06_03835.
* L-Glutamate <=> L-Glutamine. L-Glutamine + H2O <=> L-Glutamate + Ammonia (R00256, EC 3.5.1.2, 6.3.5.5). Catalysed by carbamoyl-phosphate synthase large subunit: carB; carbamoyl-phosphate synthase small subunit: B6G06_04320; phosphoribosylformylglycinamidine synthase subunit PurQ / glutaminase: B6G06_08390.
* L-Glutamate <=> D-Glutamate (R00260, EC 5.1.1.3). Catalysed by glutamate racemase: B6G06_02855.
* L-Glutamate <=> (S)-1-Pyrroline-5-carboxylate. (S)-1-Pyrroline-5-carboxylate + NAD+ + 2 H2O <=> L-Glutamate + NADH + H+ (R00707, EC 1.2.1.88). Catalysed by RHH-type transcriptional regulator, proline utilization regulon repressor / proline dehydrogenase / delta 1-pyrroline-5-carboxylate dehydrogenase: B6G06_05330.
* (4R)-4-Hydroxy-2-oxoglutarate <=> L-erythro-4-Hydroxyglutamate. L-erythro-4-Hydroxyglutamate + 2-Oxoglutarate <=> (4R)-4-Hydroxy-2-oxoglutarate + L-Glutamate (R05052, EC 2.6.1.1). Catalysed by aspartate aminotransferase: B6G06_01870.
* L-erythro-4-Hydroxyglutamate <=> L-1-Pyrroline-3-hydroxy-5-carboxylate. L-1-Pyrroline-3-hydroxy-5-carboxylate + NAD+ + 2 H2O <=> L-erythro-4-Hydroxyglutamate + NADH + H+ (R04444, EC 1.2.1.88). Catalysed by RHH-type transcriptional regulator, proline utilization regulon repressor / proline dehydrogenase / delta 1-pyrroline-5-carboxylate dehydrogenase: B6G06_05330.
* L-erythro-4-Hydroxyglutamate <=> L-1-Pyrroline-3-hydroxy-5-carboxylate. L-1-Pyrroline-3-hydroxy-5-carboxylate + NADP+ + 2 H2O <=> L-erythro-4-Hydroxyglutamate + NADPH + H+ (R04445, EC 1.2.1.88). Catalysed by RHH-type transcriptional regulator, proline utilization regulon repressor / proline dehydrogenase / delta 1-pyrroline-5-carboxylate dehydrogenase: B6G06_05330.
* L-erythro-4-Hydroxyglutamate <=> L-4-Hydroxyglutamate semialdehyde. L-erythro-4-Hydroxyglutamate + NADH + H+ <=> L-4-Hydroxyglutamate semialdehyde + NAD+ + H2O (R05051, EC 1.2.1.88). Catalysed by RHH-type transcriptional regulator, proline utilization regulon repressor / proline dehydrogenase / delta 1-pyrroline-5-carboxylate dehydrogenase: B6G06_05330.
* Pyridoxine <=> Pyridoxine phosphate. ATP + Pyridoxine <=> ADP + Pyridoxine phosphate (R01909, EC 2.7.1.35). Catalysed by pyridoxine kinase: B6G06_09755.
* Hydroxypyruvate <=> 2-Hydroxy-3-oxopropanoate (R01394, EC 5.3.1.22). Catalysed by hydroxypyruvate isomerase: B6G06_06100.
* Ammonia <=> Carbamoyl phosphate. ATP + Ammonia + HCO3- <=> ADP + Carbamoyl phosphate + H2O (R00150, EC 2.7.2.2). Catalysed by carbamate kinase: B6G06_08785.
* Acetyl phosphate <=> Acetate. Acetyl phosphate + H2O <=> Acetate + Orthophosphate (R00317, EC 3.6.1.7). Catalysed by acylphosphatase: B6G06_06550.
* Pyruvate <=> Acetyl-CoA. Pyruvate + CoA + NAD+ <=> Acetyl-CoA + CO2 + NADH + H+ (R00209, EC 1.2.1.104). Catalysed by pyruvate dehydrogenase E1 component: B6G06_03840; dihydrolipoyl dehydrogenase: B6G06_03980; pyruvate dehydrogenase E2 component (dihydrolipoyllysine-residue acetyltransferase): B6G06_03975.
* Pyruvate <=> Acetyl-CoA. Acetyl-CoA + Formate <=> CoA + Pyruvate (R00212, EC 2.3.1.54). Catalysed by formate C-acetyltransferase: B6G06_04005.
* Pyruvate <=> (S)-Lactate. (S)-Lactate + NAD+ <=> Pyruvate + NADH + H+ (R00703, EC 1.1.1.27). Catalysed by L-lactate dehydrogenase: B6G06_03150.
* Pyruvate <=> L-Cysteine. L-Cysteine + H2O <=> Hydrogen sulfide + Pyruvate + Ammonia (R00782, EC 4.4.1.13). Catalysed by cysteine-S-conjugate beta-lyase: B6G06_02975.
* L-Cystine <=> Thiocysteine. L-Cystine + H2O <=> Pyruvate + Ammonia + Thiocysteine (R02408, EC 4.4.1.13). Catalysed by cysteine-S-conjugate beta-lyase: B6G06_02975.
* L-Cysteate <=> 3-Sulfopyruvate. L-Cysteate + 2-Oxoglutarate <=> 3-Sulfopyruvate + L-Glutamate (R02433, EC 2.6.1.1). Catalysed by aspartate aminotransferase: B6G06_01870.
* D-Alanine <=> D-Alanyl-D-alanine. ATP + 2 D-Alanine <=> ADP + Orthophosphate + D-Alanyl-D-alanine (R01150, EC 6.3.2.4). Catalysed by D-alanine-D-alanine ligase: B6G06_09945.
* 3-Sulfinylpyruvate <=> 3-Sulfino-L-alanine. 3-Sulfino-L-alanine + 2-Oxoglutarate <=> 3-Sulfinylpyruvate + L-Glutamate (R02619, EC 2.6.1.1). Catalysed by aspartate aminotransferase: B6G06_01870.
* L-Cysteine + [Enzyme]-cysteine <=> [Enzyme]-S-sulfanylcysteine. [Enzyme]-cysteine + L-Cysteine <=> [Enzyme]-S-sulfanylcysteine + L-Alanine (R07460, EC 2.8.1.7). Catalysed by cysteine desulfurase: B6G06_06195.
* Mercaptopyruvate <=> L-Cysteine. L-Cysteine + 2-Oxoglutarate <=> Mercaptopyruvate + Glutamate (R00896, EC 2.6.1.1). Catalysed by aspartate aminotransferase: B6G06_01870.
* Phosphoenolpyruvate <=> Pyruvate. Nucleoside triphosphate + Pyruvate <=> NDP + Phosphoenolpyruvate (R02320, EC 2.7.1.40). Catalysed by pyruvate kinase: B6G06_04875.
* 2-Oxoglutarate <=> Succinyl-CoA. 2-Oxoglutarate + CoA + NAD+ <=> Succinyl-CoA + CO2 + NADH + H+ (R08549, EC 1.2.1.105). Catalysed by dihydrolipoyl dehydrogenase: B6G06_03980; multifunctional 2-oxoglutarate metabolism enzyme: B6G06_01980.
* D-Glutamate <=> D-Glutamine. D-Glutamine + H2O <=> D-Glutamate + Ammonia (R01579, EC 3.5.1.2). Catalysed by phosphoribosylformylglycinamidine synthase subunit PurQ / glutaminase: B6G06_08390.
* (S)-3-Hydroxyisobutyrate <=> (S)-Methylmalonate semialdehyde. (S)-3-Hydroxyisobutyrate + NAD+ <=> (S)-Methylmalonate semialdehyde + NADH + H+ (R05066, EC 1.1.1.31). Catalysed by 3-hydroxyisobutyrate dehydrogenase: B6G06_05755, B6G06_08330.
* (S)-Methylmalonate semialdehyde <=> Propanoyl-CoA. (S)-Methylmalonate semialdehyde + CoA + NAD+ <=> Propanoyl-CoA + CO2 + NADH + H+ (R00935, EC 1.2.1.27). Catalysed by malonate-semialdehyde dehydrogenase (acetylating) / methylmalonate-semialdehyde dehydrogenase: B6G06_06830.
* Mandelonitrile <=> Prunasin. Prunasin + H2O <=> Mandelonitrile + D-Glucose (R02558, EC 3.2.1.21). Catalysed by beta-glucosidase: B6G06_05780.
* Prunasin <=> Amygdalin. Prunasin + D-Glucose <=> Amygdalin + H2O (R02985, EC 3.2.1.21). Catalysed by beta-glucosidase: B6G06_05780.
* Quercetin <=> Isoquercitrin. Isoquercitrin + H2O <=> Quercetin + beta-D-Glucose (R13065, EC 3.2.1.21). Catalysed by beta-glucosidase: B6G06_05780.
* Itaconate <=> Itaconyl-CoA. ATP + Itaconate + CoA <=> ADP + Orthophosphate + Itaconyl-CoA (R02404, EC 6.2.1.5). Catalysed by succinyl-CoA synthetase alpha subunit: B6G06_02170; succinyl-CoA synthetase beta subunit: B6G06_02165.
* 2-Deoxy-5-keto-D-gluconic acid 6-phosphate <=> 2-Deoxy-5-keto-D-gluconic acid. 2-Deoxy-5-keto-D-gluconic acid + ATP <=> 2-Deoxy-5-keto-D-gluconic acid 6-phosphate + ADP (R05661, EC 2.7.1.92). Catalysed by 5-dehydro-2-deoxygluconokinase: B6G06_06850.
* D-Fructose 6-phosphate <=> D-Fructose 1,6-bisphosphate. Diphosphate + D-Fructose 6-phosphate <=> Orthophosphate + D-Fructose 1,6-bisphosphate (R00764, EC 2.7.1.90). Catalysed by diphosphate-dependent phosphofructokinase: B6G06_05175.
* GTP <=> Guanosine 3'-diphosphate 5'-triphosphate. ATP + GTP <=> AMP + Guanosine 3'-diphosphate 5'-triphosphate (R00429, EC 2.7.6.5). Catalysed by GTP diphosphokinase / guanosine-3',5'-bis(diphosphate) 3'-diphosphatase: B6G06_04150.
* Guanosine 3'-diphosphate 5'-triphosphate <=> Guanosine 3',5'-bis(diphosphate). Guanosine 3'-diphosphate 5'-triphosphate + H2O <=> Guanosine 3',5'-bis(diphosphate) + Orthophosphate (R03409, EC 3.6.1.11, 3.6.1.40). Catalysed by exopolyphosphatase / guanosine-5'-triphosphate,3'-diphosphate pyrophosphatase: B6G06_01200.
* Guanosine 3',5'-bis(diphosphate) <=> GDP. Guanosine 3',5'-bis(diphosphate) + H2O <=> GDP + Diphosphate (R00336, EC 3.1.7.2). Catalysed by GTP diphosphokinase / guanosine-3',5'-bis(diphosphate) 3'-diphosphatase: B6G06_04150.
* GDP <=> GTP. GTP + Pyruvate <=> GDP + Phosphoenolpyruvate (R00430, EC 2.7.1.40). Catalysed by pyruvate kinase: B6G06_04875.
* GTP <=> 3',5'-Cyclic GMP. GTP <=> 3',5'-Cyclic GMP + Diphosphate (R00434, EC 4.6.1.1). Catalysed by adenylate cyclase: B6G06_07870.
* Guanine <=> GMP. GMP + Diphosphate <=> Guanine + 5-Phospho-alpha-D-ribose 1-diphosphate (R01229, EC 2.4.2.8). Catalysed by hypoxanthine phosphoribosyltransferase: B6G06_01550.
* Xanthine <=> Xanthosine 5'-phosphate. Xanthosine 5'-phosphate + Diphosphate <=> Xanthine + 5-Phospho-alpha-D-ribose 1-diphosphate (R02142, EC 2.4.2.8). Catalysed by hypoxanthine phosphoribosyltransferase: B6G06_01550.
* Xanthosine <=> Xanthine. Xanthosine + Orthophosphate <=> Xanthine + alpha-D-Ribose 1-phosphate (R02297, EC 2.4.2.1). Catalysed by purine-nucleoside phosphorylase: B6G06_00570.
* dGTP <=> dGMP. dGTP + H2O <=> dGMP + Diphosphate (R01855, EC 3.6.1.-). Catalysed by XTP/dITP diphosphohydrolase: B6G06_02870.
* dGTP <=> Deoxyguanosine. dGTP + H2O <=> Deoxyguanosine + Triphosphate (R01856, EC 3.1.5.1). Catalysed by dGTPase: B6G06_03780.
* Deoxyguanosine <=> Guanine. Deoxyguanosine + Orthophosphate <=> Guanine + 2-Deoxy-D-ribose 1-phosphate (R01969, EC 2.4.2.1). Catalysed by purine-nucleoside phosphorylase: B6G06_00570.
* GTP <=> dGTP. GTP + Formate <=> dGTP + CO2 + H2O (R11633, EC 1.1.98.6). Catalysed by ribonucleoside-triphosphate reductase (formate): B6G06_09635.
* Dihydrofolate <=> Folate. Dihydrofolate + NAD+ <=> Folate + NADH + H+ (R02235, EC 1.5.1.3). Catalysed by dihydrofolate reductase: B6G06_06085.
* Folate <=> Tetrahydrofolate. Tetrahydrofolate + 2 NAD+ <=> Folate + 2 NADH + 2 H+ (R00937, EC 1.5.1.3). Catalysed by dihydrofolate reductase: B6G06_06085.
* Tetrahydrofolate <=> 10-Formyltetrahydrofolate. 10-Formyltetrahydrofolate + H2O <=> Formate + Tetrahydrofolate (R00944, EC 3.5.1.10). Catalysed by formyltetrahydrofolate deformylase: B6G06_06650.
* Folinic acid <=> 5,10-Methenyltetrahydrofolate. ATP + Folinic acid + H+ <=> ADP + Orthophosphate + 5,10-Methenyltetrahydrofolate (R02301, EC 6.3.3.2). Catalysed by 5-formyltetrahydrofolate cyclo-ligase: B6G06_00940.
* Tetrahydrofolate <=> 10-Formyltetrahydrofolate. L-Methionyl-tRNA + 10-Formyltetrahydrofolate <=> Tetrahydrofolate + N-Formylmethionyl-tRNA (R03940, EC 2.1.2.9). Catalysed by methionyl-tRNA formyltransferase: B6G06_04375.
* Tetrahydrofolate <=> 5,10-Methenyltetrahydrofolate. 5'-Phosphoribosylglycinamide + 5,10-Methenyltetrahydrofolate + H2O <=> 5'-Phosphoribosyl-N-formylglycinamide + Tetrahydrofolate (R04326, EC 2.1.2.2). Catalysed by phosphoribosylglycinamide formyltransferase 1: B6G06_02175.
* Folate <=> Tetrahydrofolate. Tetrahydrofolate + 2 NADP+ <=> Folate + 2 NADPH + 2 H+ (R00940, EC 1.5.1.3). Catalysed by dihydrofolate reductase: B6G06_06085.
* Dihydrofolate <=> Folate. Dihydrofolate + NADP+ <=> Folate + NADPH + H+ (R02236, EC 1.5.1.3). Catalysed by dihydrofolate reductase: B6G06_06085.
* L-Methionine <=> Methanethiol. O-Acetyl-L-homoserine + Methanethiol <=> L-Methionine + Acetate (R00651, EC 2.5.1.49). Catalysed by O-acetylhomoserine (thiol)-lyase: B6G06_01525.
* Adenylyl sulfate <=> P1,P4-Bis(5'-adenosyl)tetraphosphate. Adenylyl sulfate + ATP <=> Sulfate + P1,P4-Bis(5'-adenosyl)tetraphosphate (R01618, EC 2.7.7.53). Catalysed by ATP adenylyltransferase: B6G06_04075.
* Adenosine <=> Adenine. Adenosine + Orthophosphate <=> Adenine + alpha-D-Ribose 1-phosphate (R01561, EC 2.4.2.1). Catalysed by purine-nucleoside phosphorylase: B6G06_00570; purine-nucleoside/S-methyl-5'-thioadenosine phosphorylase / adenosine deaminase: B6G06_05645.
* AMP <=> Adenine. AMP + Diphosphate <=> Adenine + 5-Phospho-alpha-D-ribose 1-diphosphate (R00190, EC 2.4.2.7). Catalysed by adenine phosphoribosyltransferase: B6G06_04145.
* P1,P4-Bis(5'-adenosyl)tetraphosphate <=> ADP. ADP + ATP <=> Orthophosphate + P1,P4-Bis(5'-adenosyl)tetraphosphate (R00126, EC 2.7.7.53). Catalysed by ATP adenylyltransferase: B6G06_04075.
* ATP <=> 3',5'-Cyclic AMP. ATP <=> 3',5'-Cyclic AMP + Diphosphate (R00089, EC 4.6.1.1). Catalysed by adenylate cyclase: B6G06_07870.
* dATP <=> dADP. dATP + Pyruvate <=> dADP + Phosphoenolpyruvate (R01138, EC 2.7.1.40). Catalysed by pyruvate kinase: B6G06_04875.
* dADP <=> dAMP. ATP + dAMP <=> ADP + dADP (R01547, EC 2.7.4.3). Catalysed by adenylate kinase: B6G06_07120.
* Deoxyadenosine <=> Deoxyinosine. Deoxyadenosine + H2O <=> Deoxyinosine + Ammonia (R02556, EC 3.5.4.4). Catalysed by adenosine deaminase: B6G06_01860.
* Deoxyadenosine <=> Adenine. Deoxyadenosine + Orthophosphate <=> Adenine + 2-Deoxy-D-ribose 1-phosphate (R02557, EC 2.4.2.1). Catalysed by purine-nucleoside phosphorylase: B6G06_00570.
* ATP <=> dATP. ATP + Formate <=> dATP + CO2 + H2O (R11634, EC 1.1.98.6). Catalysed by ribonucleoside-triphosphate reductase (formate): B6G06_09635.
* 1-(5'-Phosphoribosyl)-5-amino-4-imidazolecarboxamide <=> 5-Amino-4-imidazolecarboxyamide. 1-(5'-Phosphoribosyl)-5-amino-4-imidazolecarboxamide + Diphosphate <=> 5-Amino-4-imidazolecarboxyamide + 5-Phospho-alpha-D-ribose 1-diphosphate (R04378, EC 2.4.2.7). Catalysed by adenine phosphoribosyltransferase: B6G06_04145.
* Inosine <=> Hypoxanthine. Inosine + H2O <=> Hypoxanthine + D-Ribose (R01770, EC 3.2.2.2). Catalysed by inosine/uridine nucleosidase: rihB (B6G06_00500).
* Hypoxanthine <=> Deoxyinosine. Deoxyinosine + Orthophosphate <=> Hypoxanthine + 2-Deoxy-D-ribose 1-phosphate (R02748, EC 2.4.2.1). Catalysed by purine-nucleoside phosphorylase: B6G06_00570.
* IMP <=> Hypoxanthine. IMP + Diphosphate <=> Hypoxanthine + 5-Phospho-alpha-D-ribose 1-diphosphate (R01132, EC 2.4.2.8). Catalysed by hypoxanthine phosphoribosyltransferase: B6G06_01550.
* IMP <=> GMP. IMP + Ammonia + NADP+ <=> GMP + NADPH + H+ (R01134, EC 1.7.1.7). Catalysed by GMP reductase: B6G06_00290.
* Dimethylallyl diphosphate <=> tRNA containing 6-isopentenyladenosine. Dimethylallyl diphosphate + tRNA adenine <=> Diphosphate + tRNA containing 6-isopentenyladenosine (R01122, EC 2.5.1.75). Catalysed by tRNA dimethylallyltransferase: B6G06_03115.
* 2-Oxobutanoate <=> Propanoyl-CoA. 2-Oxobutanoate + CoA <=> Propanoyl-CoA + Formate (R06987, EC 2.3.1.54). Catalysed by formate C-acetyltransferase: B6G06_04005.
* D-Fructose <=> D-Fructose 6-phosphate. ATP + D-Fructose <=> ADP + D-Fructose 6-phosphate (R00760, EC 2.7.1.4). Catalysed by fructokinase: B6G06_01315.
* D-Fructose 1-phosphate <=> Glycerone phosphate. D-Fructose 1-phosphate <=> Glycerone phosphate + D-Glyceraldehyde (R02568, EC 4.1.2.13). Catalysed by fructose-bisphosphate aldolase, class II: B6G06_08460.
* D-Fructose 1-phosphate <=> D-Fructose 1,6-bisphosphate. ATP + D-Fructose 1-phosphate <=> ADP + D-Fructose 1,6-bisphosphate (R13203, EC 2.7.1.56). Catalysed by 1-phosphofructokinase: B6G06_08360.
* D-Mannose <=> D-Mannose 6-phosphate. Protein N(pi)-phospho-L-histidine + D-Mannose <=> Protein histidine + D-Mannose 6-phosphate (R02630, EC 2.7.1.191). Catalysed by mannose PTS system EIIA component: B6G06_00695, B6G06_00700; mannose PTS system EIIC component: B6G06_00705; mannose PTS system EIID component: B6G06_00710.
* D-Fructose <=> D-Fructose 1-phosphate. Protein N(pi)-phospho-L-histidine + D-Fructose <=> Protein histidine + D-Fructose 1-phosphate (R03232, EC 2.7.1.202). Catalysed by fructose PTS system EIIBC or EIIC component: B6G06_08355.
* alpha-D-Glucose <=> beta-D-Glucose (R01602, EC 5.1.3.3). Catalysed by aldose 1-epimerase: B6G06_01830.
* beta-D-Glucose <=> beta-D-Glucose 6-phosphate. ATP + beta-D-Glucose <=> ADP + beta-D-Glucose 6-phosphate (R01600, EC 2.7.1.2). Catalysed by glucokinase: B6G06_02810, B6G06_09815.
* beta-D-Glucose <=> beta-D-Glucose 6-phosphate. Polyphosphate + beta-D-Glucose <=> Polyphosphate + beta-D-Glucose 6-phosphate (R02187, EC 2.7.1.63). Catalysed by polyphosphate glucokinase: B6G06_07075.
* alpha-D-Glucose <=> Dextrin. Dextrin + H2O <=> D-Glucose + Dextrin (R01791, EC 3.2.1.10). Catalysed by oligo-1,6-glucosidase: B6G06_02155.
* alpha-D-Glucose 6-phosphate <=> alpha-D-Glucose. Protein N(pi)-phospho-L-histidine + D-Glucose <=> Protein histidine + alpha-D-Glucose 6-phosphate (R02738, EC 2.7.1.199). Catalysed by sugar PTS system EIIA component: B6G06_02205.
* CTP <=> CMP. CTP + H2O <=> CMP + Diphosphate (R00515, EC 3.6.1.-). Catalysed by nucleoside triphosphate pyrophosphatase: B6G06_07880.
* Uridine <=> Uracil. Uridine + H2O <=> Uracil + D-Ribose (R01080, EC 3.2.2.3). Catalysed by inosine/uridine nucleosidase: rihB.
* dCTP <=> dUTP. dCTP + H2O <=> dUTP + Ammonia (R02325, EC 3.5.4.13). Catalysed by dCTP deaminase: B6G06_08525.
* dUDP <=> dUMP. ATP + dUMP <=> ADP + dUDP (R02098, EC 2.7.4.9). Catalysed by dTMP kinase: B6G06_08770.
* dUTP <=> UTP. UTP + Formate <=> dUTP + CO2 + H2O (R11635, EC 1.1.98.6). Catalysed by ribonucleoside-triphosphate reductase (formate): B6G06_09635.
* CTP <=> dCTP. CTP + Formate <=> dCTP + CO2 + H2O (R11636, EC 1.1.98.6). Catalysed by ribonucleoside-triphosphate reductase (formate): B6G06_09635.
* L-Serine <=> 5,10-Methylenetetrahydromethanopterin. L-Serine + 5,6,7,8-Tetrahydromethanopterin <=> 5,10-Methylenetetrahydromethanopterin + Glycine + H2O (R09099, EC 2.1.2.1). Catalysed by glycine hydroxymethyltransferase: B6G06_06560.
* Chitobiose <=> N-Acetyl-D-glucosamine. Chitobiose + H2O <=> 2 N-Acetyl-D-glucosamine (R00022, EC 3.2.1.52). Catalysed by beta-N-acetylhexosaminidase: B6G06_08275.
* Uroporphyrinogen I <=> Coproporphyrinogen I. Uroporphyrinogen I <=> Coproporphyrinogen I + 4 CO2 (R04972, EC 4.1.1.37). Catalysed by uroporphyrinogen decarboxylase: B6G06_09550.
* Hydroxyproline <=> L-1-Pyrroline-3-hydroxy-5-carboxylate. Hydroxyproline + NAD+ <=> L-1-Pyrroline-3-hydroxy-5-carboxylate + NADH + H+ (R03291, EC 1.5.1.2). Catalysed by pyrroline-5-carboxylate reductase: B6G06_02420.
* Hydroxyproline <=> L-1-Pyrroline-3-hydroxy-5-carboxylate. Hydroxyproline + NADP+ <=> L-1-Pyrroline-3-hydroxy-5-carboxylate + NADPH + H+ (R03293, EC 1.5.1.2). Catalysed by pyrroline-5-carboxylate reductase: B6G06_02420.
* alpha-D-Ribose 1-phosphate <=> D-Ribose 5-phosphate (R01057, EC 5.4.2.2). Catalysed by phosphoglucomutase: B6G06_00175.
* UMP <=> UTP. UTP + H2O <=> UMP + Diphosphate (R00662, EC 3.6.1.-). Catalysed by nucleoside triphosphate pyrophosphatase: B6G06_07880.
* UMP <=> Uracil. UMP + Diphosphate <=> Uracil + 5-Phospho-alpha-D-ribose 1-diphosphate (R00966, EC 2.4.2.9). Catalysed by uracil phosphoribosyltransferase: B6G06_00540; pyrimidine operon attenuation protein / uracil phosphoribosyltransferase: B6G06_04305.
* Thiamin diphosphate <=> Thiamin triphosphate. Thiamin diphosphate + ADP <=> Thiamin triphosphate + AMP (R11319, EC 2.7.4.3). Catalysed by adenylate kinase: B6G06_07120.
* Inositol 1-phosphate <=> myo-Inositol. Inositol 1-phosphate + H2O <=> myo-Inositol + Orthophosphate (R01185, EC 3.1.3.25). Catalysed by myo-inositol-1(or 4)-monophosphatase: B6G06_03690.
* myo-Inositol <=> 2,4,6/3,5-Pentahydroxycyclohexanone. myo-Inositol + NAD+ <=> 2,4,6/3,5-Pentahydroxycyclohexanone + NADH + H+ (R01183, EC 1.1.1.18). Catalysed by myo-inositol 2-dehydrogenase / D-chiro-inositol 1-dehydrogenase: B6G06_06105, B6G06_06820, B6G06_06865.
* 2,4,6/3,5-Pentahydroxycyclohexanone <=> 3D-3,5/4-Trihydroxycyclohexane-1,2-dione. 2,4,6/3,5-Pentahydroxycyclohexanone <=> 3D-3,5/4-Trihydroxycyclohexane-1,2-dione + H2O (R02782, EC 4.2.1.44). Catalysed by inosose dehydratase: B6G06_06825, B6G06_06890.
* 3D-3,5/4-Trihydroxycyclohexane-1,2-dione <=> 5-Deoxy-D-glucuronate. 3D-3,5/4-Trihydroxycyclohexane-1,2-dione + H2O <=> 5-Deoxy-D-glucuronate (R08603, EC 3.7.1.22). Catalysed by 3D-(3,5/4)-trihydroxycyclohexane-1,2-dione acylhydrolase (decyclizing): B6G06_06835.
* 5-Deoxy-D-glucuronate <=> 2-Deoxy-5-keto-D-gluconic acid (R08503, EC 5.3.1.30). Catalysed by 5-deoxy-glucuronate isomerase: B6G06_06840.
* 1-Phosphatidyl-D-myo-inositol <=> Phosphatidyl-myo-inositol monomannoside. GDP-D-mannose + 1-Phosphatidyl-D-myo-inositol <=> GDP + Phosphatidyl-myo-inositol monomannoside (R12038, EC 2.4.1.345). Catalysed by phosphatidyl-myo-inositol alpha-mannosyltransferase: B6G06_04090.
* Triacylated phosphatidyl-myo-inositol monomannoside <=> Triacylated phosphatidyl-myo-inositol dimannoside. GDP-D-mannose + Triacylated phosphatidyl-myo-inositol monomannoside <=> GDP + Triacylated phosphatidyl-myo-inositol dimannoside (R12041, EC 2.4.1.346). Catalysed by phosphatidyl-myo-inositol dimannoside synthase: B6G06_03170.
* Phosphatidyl-myo-inositol monomannoside <=> Phosphatidyl-myo-inositol dimannoside. GDP-D-mannose + Phosphatidyl-myo-inositol monomannoside <=> GDP + Phosphatidyl-myo-inositol dimannoside (R12040, EC 2.4.1.346). Catalysed by phosphatidyl-myo-inositol dimannoside synthase: B6G06_03170.
* Menaquinone <=> Menaquinol. Menaquinone + H+ + NADH <=> Menaquinol + NAD+ (R02964, EC 1.6.5.2). Catalysed by NAD(P)H dehydrogenase (quinone): B6G06_04300.
* 2-Polyprenyl-6-methoxy-1,4-benzoquinone <=> 2-Polyprenyl-3-methyl-6-methoxy-1,4-benzoquinone. 2-Polyprenyl-6-methoxy-1,4-benzoquinone + S-Adenosyl-L-methionine <=> 2-Polyprenyl-3-methyl-6-methoxy-1,4-benzoquinone + S-Adenosyl-L-homocysteine (R08774). Catalysed by demethylmenaquinone methyltransferase / 2-methoxy-6-polyprenyl-1,4-benzoquinol methylase: B6G06_08035.
* Links Ubiquinol and Ubiquinone. 2 Ubiquinol + Oxygen + 4 H+ <=> 2 Ubiquinone + 2 H2O + 4 H+ (R11325, EC 7.1.1.7). Catalysed by cytochrome bd ubiquinol oxidase subunit I: B6G06_03310; cytochrome bd ubiquinol oxidase subunit II: B6G06_03305.
